One subsystem of AGORA2 Pseudomonas aeruginosa UCBPP PA14, a genome-scale metabolic model of Pseudomonas aeruginosa UCBPP PA14, version 2.01: 3 reactions and 2 genes.
Reactions are grouped by the subsystem they have in other AGORA2 strains.

1. magnesium-protoporphyrin-IX 13-monomethyl ester,NADPH:oxygen oxidoreductase (hydroxylating)
   H+ + Mg-Protoporphyrin IX 13-monomethyl ester + NADPH + O2 -> H2O + 13(1)-Hydroxy-Mg-protoporphyrin IX 13-monomethyl ester + NADP+  (cytoplasm)
   Genes: WP_003139608.1 or WP_003087250.1
   MetaNetX MNXR83411

2. magnesium-protoporphyrin-IX 13-monomethyl ester,NADPH:oxygen oxidoreductase (hydroxylating)
   H+ + 13(1)-Hydroxy-Mg-protoporphyrin IX 13-monomethyl ester + NADPH + O2 -> 2 H2O + NADP+ + 13(1)-Oxo-Mg-protoporphyrin IX 13-monomethyl ester  (cytoplasm)
   Genes: WP_003087250.1 or WP_003139608.1
   MetaNetX MNXR71165

3. magnesium-protoporphyrin-IX 13-monomethyl ester,NADPH:oxygen oxidoreductase (hydroxylating)
   H+ + NADPH + O2 + 13(1)-Oxo-Mg-protoporphyrin IX 13-monomethyl ester -> Divinylprotochlorophyllide + 2 H2O + NADP+  (cytoplasm)
   Genes: WP_003087250.1 or WP_003139608.1
   MetaNetX MNXR83413

Subsystem: Porphyrin and chlorophyll metabolism